One subsystem of EMBL GEMs Corynebacterium tuscaniense DNF00037, a genome-scale metabolic model of Corynebacterium tuscaniense DNF00037: 3 reactions and 3 genes.
The model file names no subsystems; reactions are grouped by the subsystem or pathway that their identifiers have in BiGG, VMH, KEGG or MetaCyc, so a group may be only a fragment of its pathway.

1. Fatty acid  CoA ligase  hexadecanoate, EC 6.2.1.3
   ATP + CoA + Hexadecanoate (n-C16:0) -> AMP + Palmitoyl-CoA (n-C16:0CoA) + Diphosphate  (cytosol)
   Genes: WP_034662307.1 or WP_034665639.1 or WP_034665642.1

2. Fatty acid  CoA ligase  hexadecenoate
   ATP + CoA + Hexadecenoate (n-C16:1) -> AMP + Hexadecenoyl-CoA (n-C16:1CoA) + Diphosphate  (cytosol)
   Genes: WP_034662307.1

3. Fatty acid  CoA ligase  octadecenoate
   ATP + CoA + Octadecenoate (n-C18:1) -> AMP + Octadecenoyl-CoA (n-C18:1CoA) + Diphosphate  (cytosol)
   Genes: WP_034662307.1

Subsystem: Fatty acid activation